KBase model GCF_001442535.1: Glycine, serine and threonine metabolism
Organism: Lysobacter antibioticus
22 reactions and 24 genes.
The model file names no subsystems; reactions are grouped by the subsystem or pathway that their identifiers have in BiGG, VMH, KEGG or MetaCyc, so a group may be only a fragment of its pathway.

1. ATP:L-aspartate 4-phosphotransferase, EC 2.7.2.4
   ATP + L-Aspartate ⇌ ADP + 4-Phospho-L-aspartate  (cytosol)
   Genes: GLA29479_RS02695 and GLA29479_RS15295 and GLA29479_RS07550
   KEGG R00480

2. L-Aspartate-4-semialdehyde:NADP+ oxidoreductase (phosphorylating), EC 1.2.1.11
   NADPH + H+ + 4-Phospho-L-aspartate → NADP + Phosphate + L-Aspartate4-semialdehyde  (cytosol)
   Genes: GLA29479_RS00805
   KEGG R02291

3. L-Homoserine:NAD+ oxidoreductase, EC 1.1.1.3
   NAD + L-Homoserine ⇌ NADH + H+ + L-Aspartate4-semialdehyde  (cytosol)
   Genes: GLA29479_RS15295 and GLA29479_RS07550
   KEGG R01773

4. L-Homoserine:NADP+ oxidoreductase, EC 1.1.1.3
   NADP + L-Homoserine ⇌ NADPH + H+ + L-Aspartate4-semialdehyde  (cytosol)
   Genes: GLA29479_RS15295 and GLA29479_RS07550
   KEGG R01775

5. D-Glycerate:NADP+ 2-oxidoreductase, EC 1.1.1.79, 1.1.1.81
   NADP + Glycerate ⇌ NADPH + H+ + Hydroxypyruvate  (cytosol)
   Genes: GLA29479_RS00800
   KEGG R01392

6. D-Glycerate:NAD+ 2-oxidoreductase, EC 1.1.1.26, 1.1.1.29, 1.1.1.81
   NAD + Glycerate ⇌ NADH + H+ + Hydroxypyruvate  (cytosol)
   Genes: GLA29479_RS00800
   KEGG R01388

7. ATP:L-homoserine O-phosphotransferase, EC 2.7.1.39
   ATP + L-Homoserine ⇌ ADP + H+ + O-Phospho-L-homoserine  (cytosol)
   Genes: GLA29479_RS15300
   KEGG R01771

8. O-phospho-L-homoserine phosphate-lyase (adding water;L-threonine-forming), EC 4.2.3.1, 4.2.99.2
   H2O + O-Phospho-L-homoserine → Phosphate + L-Threonine  (cytosol)
   Genes: GLA29479_RS15305
   KEGG R01466

9. L-threonine ammonia-lyase (2-oxobutanoate-forming), EC 4.3.1.19
   L-Threonine → NH3 + 2-Oxobutyrate  (cytosol)
   Genes: (GLA29479_RS15335 and GLA29479_RS01995) or GLA29479_RS13670
   KEGG R00996

10. L-Threonine:NAD+ oxidoreductase, EC 1.1.1.103
   NAD + L-Threonine ⇌ NADH + H+ + L-2-Amino-acetoacetate  (cytosol)
   Genes: GLA29479_RS04420
   KEGG R01465

11. Acetyl-CoA:glycine C-acetyltransferase, EC 2.3.1.29
   Acetyl-CoA + Glycine ⇌ CoA + L-2-Amino-acetoacetate  (cytosol)
   Genes: GLA29479_RS04430
   KEGG R00371

12. O-phospho-L-serine phosphohydrolase, EC 3.1.3.3
   H2O + phosphoserine → Phosphate + L-Serine  (cytosol)
   Genes: GLA29479_RS09300
   KEGG R00582

13. L-serine ammonia-lyase, EC 4.2.1.13, 4.3.1.17, 4.3.1.19
   L-Serine → NH3 + Pyruvate  (cytosol)
   Genes: GLA29479_RS03325
   KEGG R00220

14. 5,10-Methylenetetrahydrofolate:glycine hydroxymethyltransferase, EC 2.1.2.1
   H2O + Glycine + 5-10-Methylenetetrahydrofolate ⇌ L-Serine + Tetrahydrofolate  (cytosol)
   Genes: GLA29479_RS19015
   KEGG R00945

15. L-serine hydro-lyase [adding 1-C-(indol-3-yl)glycerol 3-phosphate; L-tryptophan and glyceraldehyde-3-phosphate-forming], EC 4.2.1.20
   L-Serine + Indoleglycerol phosphate → H2O + L-Tryptophan + Glyceraldehyde3-phosphate  (cytosol)
   Genes: GLA29479_RS00835 and GLA29479_RS00830
   KEGG R02722

16. S-aminomethyldihydrolipoylprotein:(6S)-tetrahydrofolate aminomethyltransferase (ammonia-forming), EC 2.1.2.10
   Tetrahydrofolate + S-Aminomethyldihydrolipoylprotein → NH3 + 5-10-Methylenetetrahydrofolate + Dihydrolipolprotein  (cytosol)
   Genes: GLA29479_RS19400 and GLA29479_RS19410
   KEGG R04125

17. dihydrolipoylprotein:NAD+ oxidoreductase, EC 1.8.1.4
   NAD + Dihydrolipolprotein ⇌ NADH + H+ + Lipoylprotein  (cytosol)
   Genes: (GLA29479_RS19400 and GLA29479_RS03495) or GLA29479_RS19400
   KEGG R03815

18. glycine:lipoylprotein oxidoreductase (decarboxylating and acceptor-aminomethylating), EC 1.4.4.2
   Glycine + H+ + Lipoylprotein → CO2 + S-Aminomethyldihydrolipoylprotein  (cytosol)
   Genes: GLA29479_RS03495
   KEGG R03425

19. 3-Phospho-D-glycerate:NAD+ 2-oxidoreductase, EC 1.1.1.95
   NAD + 3-Phosphoglycerate ⇌ NADH + H+ + 3-Phosphonooxypyruvate  (cytosol)
   Genes: GLA29479_RS04390
   KEGG R01513

20. 3-Phosphoserine:2-oxoglutarate aminotransferase, EC 2.6.1.52
   2-Oxoglutarate + phosphoserine ⇌ L-Glutamate + 3-Phosphonooxypyruvate  (cytosol)
   Genes: GLA29479_RS22860
   KEGG R04173

21. L-cystathionine cysteine-lyase (deaminating; 2-oxobutanoate-forming), EC 4.4.1.1
   H2O + Cystathionine → NH3 + L-Cysteine + 2-Oxobutyrate  (cytosol)
   Genes: GLA29479_RS09200
   KEGG R01001

22. choline dehydrogenase, EC 1.1.1.1
   NAD + Choline ⇌ NADH + H+ + Betaine aldehyde  (cytosol)
   Genes: GLA29479_RS19375
   KEGG R08557

Genes: GLA29479_RS03325, GLA29479_RS19400, GLA29479_RS03495, GLA29479_RS02695, GLA29479_RS15295, GLA29479_RS07550, GLA29479_RS19015, GLA29479_RS00805, GLA29479_RS15335, GLA29479_RS01995, GLA29479_RS13670, GLA29479_RS00800, GLA29479_RS15300, GLA29479_RS09300, GLA29479_RS15305, GLA29479_RS04390, GLA29479_RS19410, GLA29479_RS04420, GLA29479_RS09200, GLA29479_RS19375, GLA29479_RS00835, GLA29479_RS00830, GLA29479_RS04430, GLA29479_RS22860